# Nucleotide metabolism - Streptococcus pyogenes MGAS8232 (serotype M18)
KEGG pathway spm01232
Organism: Streptococcus pyogenes MGAS8232 (serotype M18) (Prokaryotes > Bacteria > Bacilli > Streptococcus)
Derived from the reference map by orthology, which does not show that the pathway is active here.
Class: Pathway map

[Deoxyribonucleotide biosynthesis, ADP/GDP/CDP/UDP => dATP/dGTP/dCTP/dUTP (module M00053, complete in this genome)]
Step 1: ADP => dADP. dADP + Thioredoxin disulfide + H2O <=> Thioredoxin + ADP (R02017, EC 1.17.4.1). Catalysed by ribonucleoside-diphosphate reductase alpha chain: spyM18_0472, nrdE (spyM18_1387); ribonucleoside-diphosphate reductase beta chain: nrdF (spyM18_0470), nrdF (spyM18_1389).
Step 2: dADP <=> dATP. ATP + dADP <=> ADP + dATP (R01137, EC 2.7.4.6). Catalysed by nucleoside-diphosphate kinase: spyM18_0924.
Step 3: New starting compound: GDP => dGDP. dGDP + Thioredoxin disulfide + H2O <=> GDP + Thioredoxin (R02019, EC 1.17.4.1). Catalysed by ribonucleoside-diphosphate reductase alpha chain: spyM18_0472, nrdE; ribonucleoside-diphosphate reductase beta chain: nrdF.
Step 4: dGDP <=> dGTP. ATP + dGDP <=> ADP + dGTP (R01857, EC 2.7.4.6). Catalysed by nucleoside-diphosphate kinase: spyM18_0924.
Step 5: New starting compound: CDP => dCDP. dCDP + Thioredoxin disulfide + H2O <=> Thioredoxin + CDP (R02024, EC 1.17.4.1). Catalysed by ribonucleoside-diphosphate reductase alpha chain: spyM18_0472, nrdE; ribonucleoside-diphosphate reductase beta chain: nrdF.
Step 6: dCDP <=> dCTP. ATP + dCDP <=> ADP + dCTP (R02326, EC 2.7.4.6). Catalysed by nucleoside-diphosphate kinase: spyM18_0924.
Step 7: New starting compound: UDP <=> dUDP. dUDP + Thioredoxin disulfide + H2O <=> Thioredoxin + UDP (R02018, EC 1.17.4.1). Catalysed by ribonucleoside-diphosphate reductase alpha chain: spyM18_0472, nrdE; ribonucleoside-diphosphate reductase beta chain: nrdF.
Step 8: dUDP <=> dUTP. ATP + dUDP <=> ADP + dUTP (R02331, EC 2.7.4.6). Catalysed by nucleoside-diphosphate kinase: spyM18_0924.

[Pyrimidine deoxyribonucleotide biosynthesis, UDP => dTTP (module M00938, complete in this genome)]
Step 1: UDP <=> dUDP. Reaction R02018 (spyM18_0472, nrdE, nrdF), as in step 7 of module M00053.
Step 2: dUDP <=> dUTP. Reaction R02331 (spyM18_0924), as in step 8 of module M00053.
Step 3: dUTP => dUMP. dUTP + H2O <=> dUMP + Diphosphate (R02100, EC 3.6.1.23). Catalysed by dUTP diphosphatase: dut (spyM18_0219).
Step 4: dUMP => dTMP. dUMP + 5,10-Methylenetetrahydrofolate <=> Dihydrofolate + dTMP (R02101, EC 2.1.1.45). Catalysed by thymidylate synthase: thyA (spyM18_0943).
Step 5: dTMP => dTDP. ATP + dTMP <=> ADP + dTDP (R02094, EC 2.7.4.9). Catalysed by dTMP kinase: tdk (spyM18_0449).
Step 6: dTDP <=> dTTP. ATP + dTDP <=> ADP + dTTP (R02093, EC 2.7.4.6). Catalysed by nucleoside-diphosphate kinase: spyM18_0924.

[Guanine ribonucleotide biosynthesis, IMP => GDP,GTP (module M00050, complete in this genome)]
Step 1: IMP => Xanthosine 5'-phosphate. IMP + NAD+ + H2O <=> Xanthosine 5'-phosphate + NADH + H+ (R01130, EC 1.1.1.205). Catalysed by IMP dehydrogenase: impd (spyM18_2244).
Step 2: Xanthosine 5'-phosphate => GMP. ATP + Xanthosine 5'-phosphate + Ammonia <=> AMP + Diphosphate + GMP (R01230, EC 6.3.5.2). Catalysed by GMP synthase (glutamine-hydrolysing): guaA (spyM18_1155). Alternatively: ATP + Xanthosine 5'-phosphate + L-Glutamine + H2O <=> AMP + Diphosphate + GMP + L-Glutamate (R01231, EC 6.3.5.2). Catalysed by GMP synthase (glutamine-hydrolysing): guaA.
Step 3: GMP <=> GDP. ATP + GMP <=> ADP + GDP (R00332, EC 2.7.4.8). Catalysed by guanylate kinase: gmk (spyM18_1642).
Step 4: GDP <=> GTP. ATP + GDP <=> ADP + GTP (R00330, EC 2.7.4.6). Catalysed by nucleoside-diphosphate kinase: spyM18_0924.

[Pyrimidine ribonucleotide biosynthesis, UMP => UDP/UTP,CDP/CTP (module M00052, complete in this genome)]
Step 1: UMP <=> UDP. ATP + UMP <=> ADP + UDP (R00158, EC 2.7.4.22). Catalysed by uridylate kinase: pyrH (spyM18_0505).
Step 2: UDP <=> UTP. ATP + UDP <=> ADP + UTP (R00156, EC 2.7.4.6). Catalysed by nucleoside-diphosphate kinase: spyM18_0924.
Step 3: UTP => CTP. ATP + UTP + Ammonia <=> ADP + Orthophosphate + CTP (R00571, EC 6.3.4.2). Catalysed by CTP synthase: pyrG (spyM18_1959). Alternatively: ATP + UTP + L-Glutamine + H2O <=> ADP + Orthophosphate + CTP + L-Glutamate (R00573, EC 6.3.4.2). Catalysed by CTP synthase: pyrG.
Step 4: CTP <=> CDP. ATP + CDP <=> ADP + CTP (R00570, EC 2.7.4.6). Catalysed by nucleoside-diphosphate kinase: spyM18_0924.

[Adenine ribonucleotide biosynthesis, IMP => ADP,ATP (module M00049, complete in this genome)]
Step 1: IMP => N6-(1,2-Dicarboxyethyl)-AMP. GTP + IMP + L-Aspartate <=> GDP + Orthophosphate + N6-(1,2-Dicarboxyethyl)-AMP (R01135, EC 6.3.4.4). Catalysed by adenylosuccinate synthase: spyM18_0156.
Step 2: N6-(1,2-Dicarboxyethyl)-AMP => AMP. N6-(1,2-Dicarboxyethyl)-AMP <=> Fumarate + AMP (R01083, EC 4.3.2.2). Catalysed by adenylosuccinate lyase: purB (spyM18_0037).
Step 3: AMP <=> ADP. ATP + AMP <=> 2 ADP (R00127, EC 2.7.4.3). Catalysed by adenylate kinase: adk (spyM18_0074).
Step 4: ADP <=> ATP. ATP + NDP <=> ADP + Nucleoside triphosphate (R00331, EC 2.7.4.6). Catalysed by nucleoside-diphosphate kinase: spyM18_0924.

[Guanine ribonucleotide degradation, GMP => Urate (module M00959, partly present)]
Step 1: GMP => Guanosine. GMP + H2O <=> Guanosine + Orthophosphate (R01227, EC 3.1.3.5). Catalysed by 5'-nucleotidase: spyM18_0933.
Step 2: Guanosine <=> Guanine. Guanosine + Orthophosphate <=> Guanine + alpha-D-Ribose 1-phosphate (R02147, EC 2.4.2.1). Catalysed by purine-nucleoside phosphorylase: pnp (spyM18_0953); purine-nucleoside phosphorylase: deoD (spyM18_0955).
Step 3: Guanine => Xanthine. Reaction R01676. No gene is listed for this step.
Step 4: Xanthine => Urate. Reaction R02103 or R02107. No gene is listed for this step.

[Further reactions]
- IMP => Inosine. IMP + H2O <=> Inosine + Orthophosphate (R01126, EC 3.1.3.5). Catalysed by 5'-nucleotidase: spyM18_0933.
- AMP => Adenosine. AMP + H2O <=> Adenosine + Orthophosphate (R00183, EC 3.1.3.5). Catalysed by 5'-nucleotidase: spyM18_0933.
- Inosine <=> Hypoxanthine. Inosine + Orthophosphate <=> Hypoxanthine + alpha-D-Ribose 1-phosphate (R01863, EC 2.4.2.1). Catalysed by purine-nucleoside phosphorylase: pnp; purine-nucleoside phosphorylase: deoD.
- Adenine <=> AMP. AMP + Diphosphate <=> Adenine + 5-Phospho-alpha-D-ribose 1-diphosphate (R00190, EC 2.4.2.7). Catalysed by adenine phosphoribosyltransferase: apt (spyM18_0984).
- Hypoxanthine => IMP. IMP + Diphosphate <=> Hypoxanthine + 5-Phospho-alpha-D-ribose 1-diphosphate (R01132, EC 2.4.2.8). Catalysed by hypoxanthine phosphoribosyltransferase: hpt (spyM18_0013).
- GMP => IMP. IMP + Ammonia + NADP+ <=> GMP + NADPH + H+ (R01134, EC 1.7.1.7). Catalysed by GMP reductase: spyM18_1095.
- dGMP => Deoxyguanosine. dGMP + H2O <=> Deoxyguanosine + Orthophosphate (R01968, EC 3.1.3.5). Catalysed by 5'-nucleotidase: spyM18_0933.
- Deoxyguanosine <=> Guanine. Deoxyguanosine + Orthophosphate <=> Guanine + 2-Deoxy-D-ribose 1-phosphate (R01969, EC 2.4.2.1). Catalysed by purine-nucleoside phosphorylase: pnp; purine-nucleoside phosphorylase: deoD.
- Guanine => GMP. GMP + Diphosphate <=> Guanine + 5-Phospho-alpha-D-ribose 1-diphosphate (R01229, EC 2.4.2.22, 2.4.2.8). Catalysed by hypoxanthine phosphoribosyltransferase: hpt; xanthine phosphoribosyltransferase: xpt (spyM18_1096).
- dGMP <=> dGDP. ATP + dGMP <=> ADP + dGDP (R02090, EC 2.7.4.8). Catalysed by guanylate kinase: gmk.
- Uracil => UMP. UMP + Diphosphate <=> Uracil + 5-Phospho-alpha-D-ribose 1-diphosphate (R00966, EC 2.4.2.9). Catalysed by uracil phosphoribosyltransferase: upp (spyM18_0443); pyrimidine operon attenuation protein / uracil phosphoribosyltransferase: pyrR (spyM18_0890).
- UMP => Uridine. UMP + H2O <=> Uridine + Orthophosphate (R00963, EC 3.1.3.5). Catalysed by 5'-nucleotidase: spyM18_0933.
- Uridine => UMP. ATP + Uridine <=> ADP + UMP (R00964, EC 2.7.1.48). Catalysed by uridine kinase: udk (spyM18_1380).
- Uridine => UMP. GTP + Uridine <=> GDP + UMP (R00968, EC 2.7.1.48). Catalysed by uridine kinase: udk.
- Uridine <=> Uracil. Uridine + Orthophosphate <=> Uracil + alpha-D-Ribose 1-phosphate (R01876, EC 2.4.2.3). Catalysed by uridine phosphorylase: udp (spyM18_1933).
- CMP => Cytidine. CMP + H2O <=> Cytidine + Orthophosphate (R00511, EC 3.1.3.5). Catalysed by 5'-nucleotidase: spyM18_0933.
- Cytidine => CMP. ATP + Cytidine <=> ADP + CMP (R00513, EC 2.7.1.48). Catalysed by uridine kinase: udk.
- CMP <=> CDP. ATP + CMP <=> ADP + CDP (R00512, EC 2.7.4.25). Catalysed by CMP/dCMP kinase: cmk (spyM18_0865).
- Cytidine => CMP. GTP + Cytidine <=> GDP + CMP (R00517, EC 2.7.1.48). Catalysed by uridine kinase: udk.
- Cytidine => Uridine. Cytidine + H2O <=> Uridine + Ammonia (R01878, EC 3.5.4.5). Catalysed by cytidine deaminase: cdd (spyM18_1181).
- dCMP => dUMP. dCMP + H2O <=> dUMP + Ammonia (R01663, EC 3.5.4.12). Catalysed by dCMP deaminase: spyM18_1888.
- dUMP => dUDP. ATP + dUMP <=> ADP + dUDP (R02098, EC 2.7.4.9). Catalysed by dTMP kinase: tdk.
- dUMP => Deoxyuridine. dUMP + H2O <=> Deoxyuridine + Orthophosphate (R02102, EC 3.1.3.5). Catalysed by 5'-nucleotidase: spyM18_0933.
- Deoxyuridine => dUMP. ATP + Deoxyuridine <=> ADP + dUMP (R02099, EC 2.7.1.21). Catalysed by thymidine kinase: tdk (spyM18_1100).
- dCMP => Deoxycytidine. dCMP + H2O <=> Deoxycytidine + Orthophosphate (R01664, EC 3.1.3.5). Catalysed by 5'-nucleotidase: spyM18_0933.
- dCMP <=> dCDP. ATP + dCMP <=> ADP + dCDP (R01665, EC 2.7.4.25). Catalysed by CMP/dCMP kinase: cmk.
- Deoxycytidine => Deoxyuridine. Deoxycytidine + H2O <=> Deoxyuridine + Ammonia (R02485, EC 3.5.4.5). Catalysed by cytidine deaminase: cdd.
- dTMP => Thymidine. dTMP + H2O <=> Thymidine + Orthophosphate (R01569, EC 3.1.3.5). Catalysed by 5'-nucleotidase: spyM18_0933.
- Thymidine => dTMP. ATP + Thymidine <=> ADP + dTMP (R01567, EC 2.7.1.21). Catalysed by thymidine kinase: tdk.
- Adenosine <=> Adenine. Adenosine + Orthophosphate <=> Adenine + alpha-D-Ribose 1-phosphate (R01561, EC 2.4.2.1). Catalysed by purine-nucleoside phosphorylase: pnp; purine-nucleoside phosphorylase: deoD.
- Xanthine => Xanthosine 5'-phosphate. Xanthosine 5'-phosphate + Diphosphate <=> Xanthine + 5-Phospho-alpha-D-ribose 1-diphosphate (R02142, EC 2.4.2.22, 2.4.2.8). Catalysed by hypoxanthine phosphoribosyltransferase: hpt; xanthine phosphoribosyltransferase: xpt.
- Xanthosine 5'-phosphate => Xanthosine. Xanthosine 5'-phosphate + H2O <=> Xanthosine + Orthophosphate (R02719, EC 3.1.3.5). Catalysed by 5'-nucleotidase: spyM18_0933.
- Xanthosine <=> Xanthine. Xanthosine + Orthophosphate <=> Xanthine + alpha-D-Ribose 1-phosphate (R02297, EC 2.4.2.1). Catalysed by purine-nucleoside phosphorylase: pnp; purine-nucleoside phosphorylase: deoD.
- ATP => dATP. ATP + Formate <=> dATP + CO2 + H2O (R11634, EC 1.1.98.6). Catalysed by ribonucleoside-triphosphate reductase (formate): nrdD (spyM18_2168).
- GTP => dGTP. GTP + Formate <=> dGTP + CO2 + H2O (R11633, EC 1.1.98.6). Catalysed by ribonucleoside-triphosphate reductase (formate): nrdD.
- UTP => dUTP. UTP + Formate <=> dUTP + CO2 + H2O (R11635, EC 1.1.98.6). Catalysed by ribonucleoside-triphosphate reductase (formate): nrdD.
- CTP => dCTP. CTP + Formate <=> dCTP + CO2 + H2O (R11636, EC 1.1.98.6). Catalysed by ribonucleoside-triphosphate reductase (formate): nrdD.
- XTP => Xanthosine 5'-phosphate. XTP + H2O <=> Xanthosine 5'-phosphate + Diphosphate (R02720, EC 3.6.1.66). Catalysed by XTP/dITP diphosphohydrolase: spyM18_0412.
- dIDP <=> dITP. ATP + dIDP <=> ADP + dITP (R03530, EC 2.7.4.6). Catalysed by nucleoside-diphosphate kinase: spyM18_0924.
- dITP => 2'-Deoxyinosine 5'-phosphate. dITP + H2O <=> 2'-Deoxyinosine 5'-phosphate + Diphosphate (R03531, EC 3.6.1.66). Catalysed by XTP/dITP diphosphohydrolase: spyM18_0412.
- 2'-Deoxyinosine 5'-phosphate => Deoxyinosine. 2'-Deoxyinosine 5'-phosphate + H2O <=> Deoxyinosine + Orthophosphate (R12958, EC 3.1.3.5). Catalysed by 5'-nucleotidase: spyM18_0933.
- Deoxyinosine <=> Hypoxanthine. Deoxyinosine + Orthophosphate <=> Hypoxanthine + 2-Deoxy-D-ribose 1-phosphate (R02748, EC 2.4.2.1). Catalysed by purine-nucleoside phosphorylase: pnp; purine-nucleoside phosphorylase: deoD.
- IDP <=> ITP. ATP + IDP <=> ADP + ITP (R00722, EC 2.7.4.6). Catalysed by nucleoside-diphosphate kinase: spyM18_0924.
- dAMP <=> dADP. ATP + dAMP <=> ADP + dADP (R01547, EC 2.7.4.3). Catalysed by adenylate kinase: adk.
- dAMP => Deoxyadenosine. dAMP + H2O <=> Deoxyadenosine + Orthophosphate (R02088, EC 3.1.3.5). Catalysed by 5'-nucleotidase: spyM18_0933.
- Deoxyadenosine <=> Adenine. Deoxyadenosine + Orthophosphate <=> Adenine + 2-Deoxy-D-ribose 1-phosphate (R02557, EC 2.4.2.1). Catalysed by purine-nucleoside phosphorylase: pnp; purine-nucleoside phosphorylase: deoD.

[Modules complete in this genome]
- Adenine ribonucleotide biosynthesis, IMP => ADP,ATP (M00049)
- Guanine ribonucleotide biosynthesis, IMP => GDP,GTP (M00050)
- Pyrimidine ribonucleotide biosynthesis, UMP => UDP/UTP,CDP/CTP (M00052)
- Deoxyribonucleotide biosynthesis, ADP/GDP/CDP/UDP => dATP/dGTP/dCTP/dUTP (M00053)
- Pyrimidine deoxyribonucleotide biosynthesis, UDP => dTTP (M00938)
